# Degradation of aromatic compounds - Staphylococcus schleiferi 1360-13
KEGG pathway ssch01220
Organism: Staphylococcus schleiferi 1360-13 (Prokaryotes > Bacteria > Bacilli > Staphylococcus)
The steps and any description are KEGG's general ones. This genome's genes are matched to them by orthology.
Class: Pathway map

[Reactions]
- 2-Hydroxymuconate <=> gamma-Oxalocrotonate (R03966, EC 5.3.2.6). Catalysed by 4-oxalocrotonate tautomerase: LH95_06815.
- Acetaldehyde => Acetyl-CoA. Acetaldehyde + CoA + NAD+ <=> Acetyl-CoA + NADH + H+ (R00228, EC 1.2.1.10). Catalysed by acetaldehyde dehydrogenase / alcohol dehydrogenase: LH95_00825.
- 2-Hydroxy-5-methyl-cis,cis-muconate <=> 2-Oxo-5-methyl-cis-muconate (R05389, EC 5.3.2.6). Catalysed by 4-oxalocrotonate tautomerase: LH95_06815.
- 1-Hydroxymethylnaphthalene => 1-Naphthaldehyde. 1-Hydroxymethylnaphthalene + NAD+ <=> 1-Naphthaldehyde + NADH + H+ (R06917, EC 1.1.1.1). Catalysed by acetaldehyde dehydrogenase / alcohol dehydrogenase: LH95_00825.
- (2-Naphthyl)methanol => 2-Naphthaldehyde. (2-Naphthyl)methanol + NAD+ <=> 2-Naphthaldehyde + NADH + H+ (R06927, EC 1.1.1.1). Catalysed by acetaldehyde dehydrogenase / alcohol dehydrogenase: LH95_00825.
